A KEGG organism pathway
Organism: Salmonella enterica subsp. enterica serovar Paratyphi A ATCC9150 (Prokaryotes > Bacteria > Enterobacteria > Salmonella)
The steps and any description are KEGG's general ones. This genome's genes are matched to them by orthology.

## Reactions
- O-1-Alk-1-enyl-2-acyl-sn-glycero-3-phosphoethanolamine => 1-(1-Alkenyl)-sn-glycero-3-phosphoethanolamine. O-1-Alk-1-enyl-2-acyl-sn-glycero-3-phosphoethanolamine + H2O <=> 1-(1-Alkenyl)-sn-glycero-3-phosphoethanolamine + Carboxylate (R07379, EC 3.1.1.4). Catalysed by phospholipase A1/A2: pldA (SPA3798).
- 1-Radyl-2-acyl-sn-glycero-3-phosphocholine => 1-Organyl-2-lyso-sn-glycero-3-phosphocholine. 1-Radyl-2-acyl-sn-glycero-3-phosphocholine + H2O <=> 1-Organyl-2-lyso-sn-glycero-3-phosphocholine + Carboxylate (R07387, EC 3.1.1.4). Catalysed by phospholipase A1/A2: pldA.

The pathway described above: Ether lipid metabolism - Salmonella enterica subsp. enterica serovar Paratyphi A ATCC9150
KEGG pathway spt00565
Class: Metabolism > Lipid metabolism
